Pyruvate metabolism in Gardnerella vaginalis
Subsystem of 2702.148 (emmamglass/Gardnerella_Pangenome), a genome-scale metabolic model of Gardnerella vaginalis. It holds 4 reactions and 4 genes.
The model file names no subsystems; reactions are grouped by the subsystem or pathway that their identifiers have in BiGG, VMH, KEGG or MetaCyc, so a group may be only a fragment of its pathway.
Identifiers like gva:HMPREF0424_0886 are KEGG genes, often of other species, which seem to stand in for this genome's matching genes.

1. Pyruvate Formate Lyase (rxn34258_c), EC 2.3.1.54
   CoA + Pyruvate <-> Acetyl-CoA + Formate  (cytosol)
   Genes: gva:HMPREF0424_0886

2. Glyoxalase Ii (rxn33079_c), EC 3.1.2.6
   (R)-S-Lactoylglutathione + H2O <-> GSH + D-Lactate + H+  (cytosol)
   Genes: hde:HDEF_2129

3. NTP:pyruvate O2-phosphotransferase (rxn01667_c), EC 2.7.1.40
   NTP + Pyruvate <-> NDP + Phosphoenolpyruvate + H+  (cytosol)
   Genes: gva:HMPREF0424_0607

4. Phosphoenolpyruvate Carboxylase (rxn32421_c), EC 4.1.1.31
   H2O + CO2 + Phosphoenolpyruvate <-> Phosphate + Oxaloacetate + H+  (cytosol)
   Genes: gva:HMPREF0424_0018